Biosynthesis of secondary metabolites - Terasakiella halodenitrificans LRMN1-isolate
KEGG pathway thaf01110
Organism: Terasakiella halodenitrificans LRMN1-isolate (Prokaryotes > Bacteria > Alphaproteobacteria > Rhodospirillales)
Projected from a reference pathway through KEGG orthologs, so not all of it need apply to this organism.
Only part of this genome's gene assignments is listed here.
Class: Pathway map

Reactions
* 3-(Imidazol-4-yl)-2-oxopropyl phosphate <=> L-Histidinol phosphate. L-Histidinol phosphate + 2-Oxoglutarate <=> 3-(Imidazol-4-yl)-2-oxopropyl phosphate + L-Glutamate (R03243, EC 2.6.1.9). Catalysed by histidinol-phosphate aminotransferase: hisC (ACNI26_05295).
* Glycine <=> Ammonia. Glycine + Tetrahydrofolate + NAD+ <=> 5,10-Methylenetetrahydrofolate + Ammonia + CO2 + NADH + H+ (R01221, EC 1.4.1.27). Catalysed by glycine cleavage system T protein (aminomethyltransferase): gcvT (ACNI26_00590), gcvT (ACNI26_06160).
* GTP <=> 2,5-Diamino-6-(5-phospho-D-ribosylamino)pyrimidin-4(3H)-one. GTP + 4 H2O <=> Formate + 2,5-Diamino-6-(5-phospho-D-ribosylamino)pyrimidin-4(3H)-one + 2 Orthophosphate (R00425, EC 3.5.4.25). Catalysed by 3,4-dihydroxy 2-butanone 4-phosphate synthase / GTP cyclohydrolase II: ribB (ACNI26_10715).
* D-Ribulose 5-phosphate <=> L-3,4-Dihydroxybutan-2-one 4-phosphate. D-Ribulose 5-phosphate <=> L-3,4-Dihydroxybutan-2-one 4-phosphate + Formate (R07281, EC 4.1.99.12). Catalysed by 3,4-dihydroxy 2-butanone 4-phosphate synthase / GTP cyclohydrolase II: ribB.
* (2S,4S)-4-Hydroxy-2,3,4,5-tetrahydrodipicolinate <=> 2,3,4,5-Tetrahydrodipicolinate. 2,3,4,5-Tetrahydrodipicolinate + NAD+ + H2O <=> (2S,4S)-4-Hydroxy-2,3,4,5-tetrahydrodipicolinate + NADH + H+ (R04198, EC 1.17.1.8). Catalysed by 4-hydroxy-tetrahydrodipicolinate reductase: dapB (ACNI26_02330).
* (2S,4S)-4-Hydroxy-2,3,4,5-tetrahydrodipicolinate <=> 2,3,4,5-Tetrahydrodipicolinate. 2,3,4,5-Tetrahydrodipicolinate + NADP+ + H2O <=> (2S,4S)-4-Hydroxy-2,3,4,5-tetrahydrodipicolinate + NADPH + H+ (R04199, EC 1.17.1.8). Catalysed by 4-hydroxy-tetrahydrodipicolinate reductase: dapB.
* 2-Dehydro-3-deoxy-D-arabino-heptonate 7-phosphate <=> 3-Dehydroquinate. 2-Dehydro-3-deoxy-D-arabino-heptonate 7-phosphate <=> 3-Dehydroquinate + Orthophosphate (R03083, EC 4.2.3.4). Catalysed by 3-dehydroquinate synthase: aroB (ACNI26_13975).
* Phenylpyruvate <=> L-Phenylalanine. L-Phenylalanine + 2-Oxoglutarate <=> Phenylpyruvate + L-Glutamate (R00694, EC 2.6.1.9). Catalysed by histidinol-phosphate aminotransferase: hisC.
* Pyruvate <=> Phosphoenolpyruvate. ATP + Pyruvate <=> ADP + Phosphoenolpyruvate (R00200, EC 2.7.1.40). Catalysed by pyruvate kinase: pyk (ACNI26_11885).
* L-Tyrosine <=> 3-(4-Hydroxyphenyl)pyruvate. L-Tyrosine + 2-Oxoglutarate <=> 3-(4-Hydroxyphenyl)pyruvate + L-Glutamate (R00734, EC 2.6.1.9). Catalysed by histidinol-phosphate aminotransferase: hisC.
* L-Cystathionine <=> L-Homocysteine. L-Cystathionine + H2O <=> L-Homocysteine + Ammonia + Pyruvate (R01286, EC 4.4.1.13). Catalysed by cysteine-S-conjugate beta-lyase: metC (ACNI26_09965).
* L-Proline <=> (S)-1-Pyrroline-5-carboxylate. L-Proline + Quinone <=> (S)-1-Pyrroline-5-carboxylate + Hydroquinone (R01253, EC 1.5.5.2). Catalysed by RHH-type transcriptional regulator, proline utilization regulon repressor / proline dehydrogenase / delta 1-pyrroline-5-carboxylate dehydrogenase: putA (ACNI26_06315).
* Succinate <=> Succinyl-CoA. ATP + Succinate + CoA <=> ADP + Orthophosphate + Succinyl-CoA (R00405, EC 6.2.1.5). Catalysed by succinyl-CoA synthetase alpha subunit: sucD (ACNI26_00320); succinyl-CoA synthetase beta subunit: sucC (ACNI26_00325).
* Sulfate <=> Adenylyl sulfate. ATP + Sulfate <=> Diphosphate + Adenylyl sulfate (R00529, EC 2.7.7.4). Catalysed by sulfate adenylyltransferase subunit 2: cysD (ACNI26_01520).
* 2-(Formamido)-N1-(5'-phosphoribosyl)acetamidine <=> Aminoimidazole ribotide. ATP + 2-(Formamido)-N1-(5'-phosphoribosyl)acetamidine <=> ADP + Orthophosphate + Aminoimidazole ribotide (R04208, EC 6.3.3.1). Catalysed by phosphoribosylformylglycinamidine cyclo-ligase: purM (ACNI26_13555).
